Sulfur metabolism - Coxiella burnetii Dugway 5J108-111
KEGG pathway cbd00920
Organism: Coxiella burnetii Dugway 5J108-111 (Prokaryotes > Bacteria > other Gammaproteobacteria > Coxiella)
The steps and any description are KEGG's general ones. This genome's genes are matched to them by orthology.
Class: Metabolism > Energy metabolism

Sulfur is an essential element for life and the metabolism of organic sulfur compounds plays an important role in the global sulfur cycle. Sulfur occurs in various oxidation states ranging from +6 in sulfate to -2 in sulfide (H2S). Sulfate reduction can occur in both an energy consuming assimilatory pathway and an energy producing dissimilatory pathway. The assimilatory pathway, which is found in a wide range of organisms, produces reduced sulfur compounds for the biosynthesis of S-containing amino acids and does not lead to direct excretion of sulfide. In the dissimilatory pathway, which is restricted to obligatory anaerobic bacterial and archaeal lineages, sulfate (or sulfur) is the terminal electron acceptor of the respiratory chain producing large quantities of inorganic sulfide. Both pathways start from the activation of sulfate by reaction with ATP to form adenylyl sulfate (APS). In the assimilatory pathway APS is converted to 3'-phosphoadenylyl sulfate (PAPS) and then reduced to sulfite, and sulfite is further reduced to sulfide by the assimilatory sulfite reductase. In the dissimilatory pathway APS is directly reduced to sulfite, and sulfite is further reduced to sulfide by the dissimilatory sulfite reductase. The capacity for oxidation of sulfur is quite widespread among bacteria and archaea, comprising phototrophs and chemolithoautotrophs. The SOX (sulfur-oxidation) system is a well-known sulfur oxidation pathway and is found in both photosynthetic and non-photosynthetic sulfur-oxidizing bacteria. Green sulfur bacteria and purple sulfur bacteria carry out anoxygenic photosynthesis with reduced sulfur compounds such as sulfide and elemental sulfur, as well as thiosulfate (in some species with the SOX system), as the electron donor for photoautotrophic growth. In some chemolithoautotrophic sulfur oxidizers (such as Thiobacillus denitrificans), it has been suggested that dissimilatory sulfur reduction enzymes operate in the reverse direction, forming a sulfur oxidation pathway from sulfite to APS and then to sulfate.

Reactions:
- Sulfate <=> Adenylyl sulfate. ATP + Sulfate <=> Diphosphate + Adenylyl sulfate (R00529, EC 2.7.7.4). Catalysed by sulfate adenylyltransferase: sat_cysC (CBUD_0714).
- 3'-Phosphoadenylyl sulfate => Sulfite. Thioredoxin + 3'-Phosphoadenylyl sulfate <=> Thioredoxin disulfide + Sulfite + Adenosine 3',5'-bisphosphate (R02021, EC 1.8.4.8). Catalysed by phosphoadenosine phosphosulfate reductase: CBUD_0604.
- O-Acetyl-L-serine + Hydrogen sulfide => L-Cysteine. O-Acetyl-L-serine + Hydrogen sulfide <=> L-Cysteine + Acetate (R00897, EC 2.5.1.47). Catalysed by cysteine synthase: CBUD_2125.
- 3'-Phosphoadenylyl sulfate => Adenylyl sulfate. 3'-Phosphoadenylyl sulfate + H2O <=> Adenylyl sulfate + Orthophosphate (R00508, EC 3.1.3.7). Catalysed by 3'(2'), 5'-bisphosphate nucleotidase: cysQ2 (CBUD_0715), cysQ1 (CBUD_1466).
